Cysteine Metabolism in an organism or community that the file does not name
Subsystem of SRR9274759.asm1 (Gibbons-Lab/2021_microbiome_course_data), a genome-scale metabolic model of an organism or community that the file does not name. It holds 17 reactions and 24 genes.
The model file names no subsystems; reactions are grouped by the subsystem or pathway that their identifiers have in BiGG, VMH, KEGG or MetaCyc, so a group may be only a fragment of its pathway.

- 3-Sulfino-L-alanine + 2-Oxoglutarate + H+ ⇌ 3-Sulfinopyruvate + L-Glutamate in the cytosol. 3-sulfino-alanine transaminase (irreversible) (EC 2.6.1.1), encoded by k141_126_31 or k141_49_21. MetaNetX MNXR94980.
- Cys Gly + H2O → L-Cysteine + Glycine in the cytosol. Alanyl aminopeptidase (cys-gly) (EC 3.4.11.1, 3.4.11.2, 3.4.11.23, 3.4.13.-, 3.4.13.18), encoded by k141_132_141 or k141_143_24 or k141_177_45 or k141_24_2 or (k141_141_46 and k141_42_8). Rhea 28783, 28784; KEGG R00899; MetaNetX MNXR95828.
- L-Cysteine + H2O → Hydrogen sulfide + Ammonium + Pyruvate in the cytosol. Cysteine Desulfhydrase (EC 4.4.1.1, 4.4.1.28, 4.4.1.8), encoded by k141_173_72 or k141_20_32. Rhea 24931, 24932; KEGG R00782; MetaNetX MNXR96994.
- O-Acetyl-L-serine + Hydrogen sulfide → Acetate + L-Cysteine + H+ in the cytosol. Cysteine synthase (EC 2.5.1.47, 2.5.1.65), encoded by k141_153_33 or k141_20_32. Rhea 14829, 14830; KEGG R00897; MetaNetX MNXR97007.
- L-Cysteine ⇌ L-Alanine + Sulfur in the cytosol. Cysteine desulfurase, encoded by k141_183_113. MetaNetX MNXR138195.
- 2-Oxoglutarate + L-Cysteine → L-Glutamate + Mercaptopyruvate in the cytosol. Cysteine transaminase (EC 2.6.1.1, 2.6.1.3), encoded by k141_126_31 or k141_3_2 or k141_49_21. Rhea 17441, 17442; KEGG R00895, R00896; MetaNetX MNXR96990.
- O-Acetyl-L-serine + Hydrogen sulfide → Acetate + L-Cysteine + H+ in the cytosol. Cysteine synthase (EC 2.5.1.47, 2.5.1.65), encoded by k141_153_33. Rhea 14829, 14830; KEGG R00897; MetaNetX MNXR97007.
- 3-Sulfino-L-alanine + 2-Oxoglutarate + H+ → 3-Sulfinopyruvate + L-Glutamate in the cytosol. ASPA2, encoded by k141_3_2.
- ATP + GTP + H2O + Sulfate → Adenosine 5'-phosphosulfate + GDP + Phosphate + Diphosphate in the cytosol. Sulfate adenyltransferase (EC 2.7.7.4), encoded by k141_153_21 and k141_153_22. MetaNetX MNXR104241.
- Adenosine 5'-phosphosulfate + ATP → ADP + H+ + 3'-Phosphoadenylyl sulfate in the cytosol. Adenylyl-sulfate kinase (EC 2.7.1.25), encoded by k141_153_20 or k141_153_22 or (k141_153_21 and k141_153_22). Rhea 24152, 24153; KEGG R00509; MetaNetX MNXR95159.
- 3'-Phosphoadenylyl sulfate + Reduced thioredoxin → 2 H+ + Adenosine 3',5'-bisphosphate + Sulfite + Oxidized thioredoxin in the cytosol. Phosphoadenylyl-sulfate reductase (thioredoxin) (EC 1.8.4.8), encoded by k141_132_137 or k141_132_138 or k141_149_14 or k141_38_25. KEGG R02021; MetaNetX MNXR102376.
- H2O + Adenosine 3',5'-bisphosphate → AMP + Phosphate in the cytosol. 3',5'-bisphosphate nucleotidase (EC 3.1.3.7, 3.1.3.97), encoded by k141_153_18. Rhea 10040, 10041; KEGG R00188; MetaNetX MNXR96321.
- 5 H+ + 3 NADPH + Sulfite → 3 H2O + Hydrogen sulfide + 3 NADP+ in the cytosol. Sulfite reductase (NADPH2) (EC 1.8.1.2), encoded by k141_163_53 or k141_93_11. Rhea 13801, 13802; KEGG R00858; MetaNetX MNXR104650.
- Acetyl-CoA + L-Serine ⇌ O-Acetyl-L-serine + CoA in the cytosol. Serine O-acetyltransferase (EC 2.3.1.30), encoded by k141_142_61. Rhea 24560, 24561; KEGG R00586; MetaNetX MNXR104275.
- O-Acetyl-L-serine + Reduced thioredoxin + Thiosulfate → Acetate + L-Cysteine + H+ + Sulfite + Oxidized thioredoxin in the cytosol. Cysteine synthase  Thiosulfate (EC 2.5.1.47, 2.5.1.49, 4.2.99.8), encoded by k141_153_33 or k141_20_32. KEGG R04859; MetaNetX MNXR95636.
- O-Acetyl-L-serine + Thiosulfate → Acetate + S-Sulfo-L-cysteine in the cytosol. O-acetyl-L-serine sulfhydrylase (EC 2.5.1.47), encoded by k141_153_33. Rhea 30891, 30892; KEGG R03132; MetaNetX MNXR95415.
- 2 Reduced glutathione + S-Sulfo-L-cysteine → L-Cysteine + Oxidized glutathione + H+ + Sulfite in the cytosol. S-sulfo-L-cysteine sulfite lyase, no gene assigned. MetaNetX MNXR104299.